One subsystem of iMM904_peroxisome_gpd1-updated_fbc2 (silicolife/yeastchassis), a genome-scale metabolic model of Saccharomyces cerevisiae S288C: 22 reactions and 29 genes.

reaction | equation | compartment | EC | gene rule | PMID
enolase | D Glycerate 2 phosphate <=> H2O + Phosphoenolpyruvate | cytosol | 4.2.1.11 | ENO1 [YGR254W] or ENO2 [YHR174W] or ERR3 [YMR323W] or ERR1 [YOR393W] or ERR2 [YPL281C] | -
pyruvate kinase | ADP + H + Phosphoenolpyruvate => ATP + Pyruvate | cytosol | 2.7.1.40 | CDC19 [YAL038W] or PYK2 [YOR347C] | -
D Fructose 1 phosphate D glyceraldehyde 3 phosphate lyase | D Fructose 1 phosphate <=> Dihydroxyacetone phosphate + D Glyceraldehyde | cytosol | 4.1.2.13 | FBA1 [YKL060C] | -
fructose bisphosphate aldolase | D Fructose 1 6 bisphosphate <=> Dihydroxyacetone phosphate + Glyceraldehyde 3 phosphate | cytosol | 4.1.2.13 | FBA1 [YKL060C] | -
Sedoheptulose 1 7 bisphosphate D glyceraldehyde 3 phosphate lyase | Sedoheptulose 1 7 bisphosphate <=> Dihydroxyacetone phosphate + D Erythrose 4 phosphate | cytosol | 4.1.2.13 | FBA1 [YKL060C] | -
triose phosphate isomerase | Dihydroxyacetone phosphate <=> Glyceraldehyde 3 phosphate | cytosol | 5.3.1.1 | TPI1 [YDR050C] | -
glyceraldehyde 3 phosphate dehydrogenase | Glyceraldehyde 3 phosphate + NAD+ + Phosphate <=> 3 Phospho D glyceroyl phosphate + H + Nicotinamide adenine dinucleotide reduced | cytosol | 1.2.1.12 | TDH3 [YGR192C] or TDH1 [YJL052W] or TDH2 [YJR009C] | -
Diphosphoglyceromutase | 3 Phospho D glyceroyl phosphate <=> 2 3 Disphospho D glycerate + H | cytosol | 5.4.2.4 | GPM1 [YKL152C] | -
phosphoglycerate kinase | 3 Phospho D glycerate + ATP <=> 3 Phospho D glyceroyl phosphate + ADP | cytosol | 2.7.2.3 | PGK1 [YCR012W] | -
Glucokinase | ATP + D Glucose => ADP + beta D glucose 6 phosphate + H | cytosol | 2.7.1.2 | GLK1 [YCL040W] | -
Glucose 6 phosphate isomerase | D Glucose 6 phosphate <=> beta D glucose 6 phosphate | cytosol | 5.3.1.9 | PGI1 [YBR196C] | -
Glucose 6 phosphate isomerase | beta D glucose 6 phosphate <=> D Fructose 6 phosphate | cytosol | 5.3.1.9 | PGI1 [YBR196C] | -
phosphofructokinase | ATP + D Fructose 6 phosphate => ADP + D Fructose 1 6 bisphosphate + H | cytosol | 2.7.1.11 | PFK1 [YGR240C] and PFK2 [YMR205C] | -
glucose 6 phosphate isomerase | D Glucose 6 phosphate <=> D Fructose 6 phosphate | cytosol | 5.3.1.9 | PGI1 [YBR196C] | -
hexokinase D glucoseATP | ATP + D Glucose => ADP + D Glucose 6 phosphate + H | cytosol | 2.7.1.1 | GLK1 [YCL040W] or HXK1 [YFR053C] or HXK2 [YGL253W] | -
hexokinase D mannoseATP | ATP + D Mannose => ADP + H + D Mannose 6 phosphate | cytosol | 2.7.1.7 | HXK1 [YFR053C] or HXK2 [YGL253W] | -
hexokinase D fructoseATP | ATP + D Fructose => ADP + D Fructose 6 phosphate + H | cytosol | 2.7.1.1 | HXK1 [YFR053C] or HXK2 [YGL253W] | -
pyruvate dehydrogenase dihydrolipoamide dehydrogenase | Dihydrolipoamide + NAD+ => H + Lipoamide + Nicotinamide adenine dinucleotide reduced | mitochondria | 1.8.1.4 | KGD2 [YDR148C] and LPD1 [YFL018C] and KGD1 [YIL125W] | -
pyruvate dehydrogenase | CoA + NAD+ + Pyruvate => Acetyl CoA + CO2 + Nicotinamide adenine dinucleotide reduced | mitochondria | 1.2.4.1 | PDB1 [YBR221C] and PDA1 [YER178W] and LPD1 [YFL018C] and PDX1 [YGR193C] and LAT1 [YNL071W] | -
Phosphofructokinase | ATP + D Tagatose 6 phosphate => ADP + H + D Tagatose 1 6 biphosphate | cytosol | 2.7.1.11 | PFK1 [YGR240C] and PFK2 [YMR205C] | -
phosphofructokinase s7p | ATP + Sedoheptulose 7 phosphate => ADP + H + Sedoheptulose 1 7 bisphosphate | cytosol | 2.7.1.11 | PFK1 [YGR240C] and PFK2 [YMR205C] | -
phosphoglycerate mutase | D Glycerate 2 phosphate <=> 3 Phospho D glycerate | cytosol | 5.4.2.1 | GPM2 [YDL021W] or GPM1 [YKL152C] or GPM3 [YOL056W] | -

Genes: GPM1, ENO1, ENO2, ERR3, ERR1, ERR2, FBA1, PGI1, TDH3, TDH1, TDH2, GLK1, HXK1, HXK2, KGD2, LPD1, KGD1, PDB1, PDA1, PDX1, LAT1, PFK1, PFK2, PGK1, GPM2, GPM3, CDC19, PYK2, TPI1

Subsystem: GlycolysisGluconeogenesis